Gut microbiome atlas model msp_1003: genome-scale metabolic model of [Eubacterium] sp. CAG:841 (metagenomic species pangenome msp_1003)
An automatically built model of a metagenomic species pangenome from the Human Gut Microbiome Atlas. It has no gene rules.

The model has 1309 reactions, 1314 metabolites and 0 genes. Metabolites by compartment: cytosol 1168, boundary 145, extracellularC 1.
The model file names no subsystems; reactions are grouped by the subsystem or pathway that their identifiers have in BiGG, VMH, KEGG or MetaCyc, so a group may be only a fragment of its pathway.

Subsystems (reactions, genes):
- Reactions with no subsystem: 377, 0
- Transport: 156, 0
- Exchange and demand reactions: 136, 0
- Purine metabolism: 46, 0
- Pyrimidine metabolism: 34, 0
- Fatty acid biosynthesis: 30, 0
- Cysteine and methionine metabolism: 28, 0
- Galactose metabolism: 19, 0
- Aminoacyl-tRNA biosynthesis: 18, 0
- Porphyrin and chlorophyll metabolism: 17, 0
- Terpenoid backbone biosynthesis: 17, 0
- Alanine, aspartate and glutamate metabolism: 16, 0
- Arginine and proline metabolism: 16, 0
- Glycolysis / Gluconeogenesis: 15, 0
- Amino sugar and nucleotide sugar metabolism: 13, 0
- Starch and sucrose metabolism: 13, 0
- Lysine biosynthesis: 13, 0
- Fructose and mannose metabolism: 13, 0
- One carbon pool by folate: 13, 0
- Nicotinate and nicotinamide metabolism: 12, 0
- Phenylalanine, tyrosine and tryptophan biosynthesis: 12, 0
- Ubiquinone and other terpenoid-quinone biosynthesis: 11, 0
- Pentose phosphate pathway: 11, 0
- Valine, leucine and isoleucine degradation: 11, 0
- Drug metabolism - other enzymes: 10, 0
- Pyruvate metabolism: 9, 0
- Glycine, serine and threonine metabolism: 9, 0
- Thiamine metabolism: 9, 0
- Glycerolipid metabolism: 9, 0
- Pentose and glucuronate interconversions: 9, 0
- Glycerophospholipid metabolism: 8, 0
- Valine, leucine and isoleucine biosynthesis: 8, 0
- Peptidoglycan biosynthesis: 8, 0
- Pantothenate and CoA biosynthesis: 7, 0
- Tryptophan metabolism: 7, 0
- Citrate cycle (TCA cycle): 6, 0
- Glyoxylate and dicarboxylate metabolism: 6, 0
- Propanoate metabolism: 6, 0
- Benzoate degradation: 6, 0
- Riboflavin metabolism: 5, 0
- Streptomycin biosynthesis: 5, 0
- Phenylalanine metabolism: 5, 0
- Methane metabolism: 5, 0
- Butanoate metabolism: 5, 0
- Vitamin B6 metabolism: 4, 0
- D-Glutamine and D-glutamate metabolism: 4, 0
- Lysine degradation: 4, 0
- Sulfur metabolism: 4, 0
- Ascorbate and aldarate metabolism: 4, 0
- Primary bile acid biosynthesis: 4, 0
- Sphingolipid metabolism: 4, 0
- Aminobenzoate degradation: 4, 0
- Nitrogen metabolism: 3, 0
- Taurine and hypotaurine metabolism: 3, 0
- Glutathione metabolism: 3, 0
- Phosphonate and phosphinate metabolism: 3, 0
- Biotin metabolism: 3, 0
- Inositol phosphate metabolism: 3, 0
- Lipopolysaccharide biosynthesis: 3, 0
- phytyl diphosphate biosynthesis: 3, 0
- D-Alanine metabolism: 2, 0
- Carbon fixation in photosynthetic organisms: 2, 0
- Histidine metabolism: 2, 0
- Cyanoamino acid metabolism: 2, 0
- Steroid biosynthesis: 2, 0
- Selenocompound metabolism: 2, 0
- glycine betaine biosynthesis IV (from glycine): 2, 0
- Ether lipid metabolism: 2, 0
- Lipoic acid metabolism: 2, 0
- superpathway of fatty acid biosynthesis II (plant): 2, 0
- (aminomethyl)phosphonate degradation: 1, 0
- pyruvate fermentation to acetate and lactate I: 1, 0
- superoxide radicals degradation: 1, 0
- S-methyl-5-thio-alpha-D-ribose 1-phosphate degradation II: 1, 0
- Toluene degradation: 1, 0
- Synthesis and degradation of ketone bodies: 1, 0
- D-arabinose degradation II: 1, 0
- 4-hydroxyphenylacetate degradation: 1, 0
- Tyrosine metabolism: 1, 0
- sedoheptulose bisphosphate bypass: 1, 0
- L-lysine biosynthesis I: 1, 0
- glycocholate metabolism (bacteria): 1, 0
- methylglyoxal degradation VI: 1, 0
- Folate biosynthesis: 1, 0
- superpathway of seleno-compound metabolism: 1, 0
- Caprolactam degradation: 1, 0
- D-Arginine and D-ornithine metabolism: 1, 0
- lactose degradation II: 1, 0
- Phenylpropanoid biosynthesis: 1, 0
- Chlorocyclohexane and chlorobenzene degradation: 1, 0
- Ethylbenzene degradation: 1, 0
- Styrene degradation: 1, 0
- poly(ribitol phosphate) wall teichoic acid biosynthesis I (B. subtilis): 1, 0
- Biosynthesis of ansamycins: 1, 0
- long-chain fatty acid activation: 1, 0
- N-Glycan biosynthesis: 1, 0
- Fatty Acid Degradation: 1, 0
- Salmonella enterica serotype O:4 O antigen biosynthesis (group B1): 1, 0
- Glycosphingolipid biosynthesis - ganglio series: 1, 0
- UREA CYCLE: 1, 0
- vancomycin resistance I: 1, 0
- Biosynthesis of unsaturated fatty acids: 1, 0
- enterobacterial common antigen biosynthesis: 1, 0
- superpathway of cytosolic glycolysis (plants), pyruvate dehydrogenase and TCA cycle: 1, 0
- palmitate biosynthesis I (animals and fungi): 1, 0
- spermine and spermidine degradation I: 1, 0
- superpathway of phospholipid biosynthesis I (bacteria): 1, 0
- Flavone and flavonol biosynthesis: 1, 0
- Retinol metabolism: 1, 0
- sulfide oxidation III (persulfide dioxygenase): 1, 0
- ketogluconate metabolism: 1, 0
- Limonene and pinene degradation: 1, 0
- ATP biosynthesis: 1, 0
- L-leucine degradation I: 1, 0

Biomass reaction Biomass_Bacteria: 54.613 H2O + 59.98 ATP + 0.001787 NAD + 4.5e-05 NADH + 0.000335 NADPH + 0.000112 NADP + 0.000168 CoA + 0.01128 NH3 + 0.000223 FAD + 0.000223 Pyridoxal phosphate + 0.000223 S-Adenosyl-L-methionine + 0.000279 Acetyl-CoA + 0.2557 L-Glutamate + 0.000223 Heme + 0.003008 Mn2+ + 0.5953 Glycine + 0.003008 Zn2+ + 0.4991 L-Alanine + 0.2091 GTP + 0.3334 L-Lysine + 0.2342 L-Aspartate + 0.000223 GSH + 0.00376 Sulfate + 0.2874 L-Arginine + 0.1298 CTP + 0.2557 L-Glutamine + 0.2097 L-Serine + 0.000223 TPP + 0.003008 Cu2+ + 0.1493 L-Methionine + 0.1401 UTP + 0.004512 Ca2+ + 0.05523 L-Tryptophan + 0.18 L-Phenylalanine + 0.134 L-Tyrosine + 3.1e-05 Malonyl-CoA + 9.8e-05 Succinyl-CoA + 0.08899 L-Cysteine + 0.000223 Tetrahydrofolate + 0.004512 Cl- + 0.4378 L-Leucine + 0.02481 dATP + 0.03327 Putrescine + 0.0921 L-Histidine + 0.000223 5-10-Methylenetetrahydrofolate + 0.2148 L-Proline + 0.2342 L-Asparagine + 0.003008 Co2+ + 0.4119 L-Valine + 0.2465 L-Threonine + 0.000223 10-Formyltetrahydrofolate + 0.000223 Chorismate + 0.000223 Riboflavin + 0.02561 dGTP + 0.007519 Mg + 0.006744 Spermidine + 0.2823 L-Isoleucine + 0.000223 5-Methyltetrahydrofolate + 0.02561 dCTP + 0.02481 TTP + 0.000223 Siroheme + 5.5e-05 Bactoprenyl diphosphate + 0.006767 Fe2+ + 0.006767 fe3 + 0.001345 two linked disacharide tripeptide murein units (uncrosslinked, middle of chain) + 0.000605 two disacharide linked murein units, tripeptide crosslinked tetrapeptide (A2pm->D-ala) (middle of chain) + 0.005381 two linked disacharide tetrapeptide murein units (uncrosslinked, middle of chain) + 0.005448 two disacharide linked murein units, tetrapeptide corsslinked tetrapeptide (A2pm->D-ala) (middle of chain) + 0.000673 three disacharide linked murein units (tetrapeptide crosslinked tetrapeptide (A2pm->D-ala) & tetrapeptide corsslinked tetrapeptide (A2pm->D-ala)) (middle of chain) => 59.81 ADP + 58.8062 Phosphate + 0.7498 PPi + 59.81 H+ + Biomass